Path2Models BMID000000142667: Porphyrin and chlorophyll metabolism
Organism: Belliella baltica (strain DSM 15883 / CIP 108006 / LMG 21964 / BA134)
17 reactions and 17 genes.
The model assigns no subsystems; reactions are grouped by the KEGG pathway of their KEGG reaction, so a group may be only a fragment of its pathway. Arrows are two-way because the pipeline did not curate directions.

1. protoheme IX farnesyltransferase, EC 2.5.1.-
   H2O + heme b + Farnesyl diphosphate ⇌ diphosphate(3-) + ferroheme o  (intracellular)
   Genes: Belba_3788

2. R07412
   ferroheme o ⇌ heme a  (intracellular)
   Genes: Belba_3789

3. L-glutamate:tRNA(Glu) ligase (AMP-forming), EC 6.1.1.17, 6.1.1.24
   ATP + L-glutamate + tRNA(Glu) ⇌ diphosphate(3-) + AMP + L-glutamyl-tRNA(Glu)  (intracellular)
   Genes: Belba_1238 or Belba_3092

4. L-glutamate-semialdehyde: NADP+ oxidoreductase(L-glutamyl-tRNA(Glu)-forming), EC 1.2.1.70
   H(+) + NADPH + L-glutamyl-tRNA(Glu) ⇌ (S)-4-amino-5-oxopentanoic acid zwitterion + NADP(+) + tRNA(Glu)  (intracellular)
   Genes: Belba_3682

5. (S)-4-Amino-5-oxopentanoate 4,5-aminomutase, EC 5.4.3.8
   5-aminolevulinate ⇌ (S)-4-amino-5-oxopentanoic acid zwitterion  (intracellular)
   Genes: Belba_0185

6. protoheme ferro-lyase (protoporphyrin-forming), EC 4.99.1.1
   2 H(+) + heme b ⇌ Fe(2+) + Protoporphyrin  (intracellular)
   Genes: Belba_1399

7. S-Adenosyl-L-methionine:uroporphyrin-III C-methyltransferase, EC 4.99.1.4
   H(+) + 2 H(+) + siroheme ⇌ Fe(2+) + sirohydrochlorin  (intracellular)
   Genes: Belba_0691

8. S-Adenosyl-L-methionine:uroporphyrin-III C-methyltransferase, EC 1.3.1.76, 2.1.1.107
   H(+) + NADH(2-) + sirohydrochlorin ⇌ NAD(+) + dihydrosirohydrochlorin  (intracellular)
   Genes: Belba_0691

9. S-adenosyl-L-methionine:uroporphyrin-III C-methyltransferase, EC 2.1.1.107
   H(+) + 2 S-adenosyl-L-homocysteine + dihydrosirohydrochlorin ⇌ 2 S-adenosyl-L-methionine + uroporphyrinogen III(8-)  (intracellular)
   Genes: Belba_0692

10. coproporphyrinogen-III:S-adenosyl-L-methionine oxidoreductase(decarboxylating), EC 1.3.99.22
   2 CO(2) + 2 5'-deoxyadenosine + protoporphyrinogen(2-) + 2 L-methionine zwitterion ⇌ 2 S-adenosyl-L-methionine + coproporphyrinogen III(4-)  (intracellular)
   Genes: Belba_0673 or Belba_3764 or Belba_2650

11. Coproporphyrinogen:oxygen oxidoreductase(decarboxylating), EC 1.3.3.3
   2 H(+) + dioxygen + coproporphyrinogen III(4-) ⇌ 2 CO(2) + 2 H2O + protoporphyrinogen(2-)  (intracellular)
   Genes: Belba_2650 or Belba_0673 or Belba_3764

12. Uroporphyrinogen-III carboxy-lyase, EC 4.1.1.37
   4 H(+) + uroporphyrinogen III(8-) ⇌ 4 CO(2) + coproporphyrinogen III(4-)  (intracellular)
   Genes: Belba_0230

13. Uroporphyrinogen I carboxy-lyase, EC 4.1.1.37
   4 H(+) + uroporphyrinogen I ⇌ 4 CO(2) + coproporphyrinogen I  (intracellular)
   Genes: Belba_0230

14. Hydroxymethylbilane hydro-lyase(cyclizing), EC 4.2.1.75
   H2O + uroporphyrinogen III(8-) ⇌ preuroporphyrinogen(8-)  (intracellular)
   Genes: Belba_0670

15. porphobilinogen:(4-[2-carboxyethyl]-3-[carboxymethyl]pyrrol-2-yl)methyltransferase (hydrolysing), EC 2.5.1.61, 4.2.1.24, 4.3.1.8
   H2O + 4 porphobilinogen(1-) ⇌ 4 NH4(+) + preuroporphyrinogen(8-)  (intracellular)
   Genes: Belba_0315

16. Magnesium-protoporphyrin IX chelatase, EC 6.6.1.1
   H2O + ATP + Mg(2+) + Protoporphyrin ⇌ 3 H(+) + ADP + phosphate + Mg-protoporphyrin  (intracellular)
   Genes: Belba_1483

17. 5-aminolevulinate hydro-lyase (adding 5-aminolevulinate and cyclizing; porphobilinogen-forming), EC 4.2.1.24
   H(+) + 2 H2O + porphobilinogen(1-) ⇌ 2 5-aminolevulinate  (intracellular)
   Genes: Belba_0225

Genes: Belba_0673, Belba_3764, Belba_2650, Belba_3788, Belba_1399, Belba_1483, Belba_0230, Belba_0670, Belba_0692, Belba_0315, Belba_0225, Belba_0185, Belba_3682, Belba_1238, Belba_3092, Belba_0691, Belba_3789